One subsystem of Lactobacillus johnsonii strain UMNLJ50 (Tjmoutinho/Lactobacillus), a genome-scale metabolic model of Lactobacillus johnsonii: 7 reactions and 4 genes.
The model file names no subsystems; reactions are grouped by the subsystem or pathway that their identifiers have in BiGG, VMH, KEGG or MetaCyc, so a group may be only a fragment of its pathway.

reaction | equation | compartment | EC | gene rule | PMID
UDP-N-acetylmuramoyl-L-alanyl-D-glutamate:L-lysine gamma-ligase (ADP-forming) | ATP + L-Lysine + UDP-N-acetylmuramoyl-L-alanyl-D-glutamate <-> ADP + Phosphate + H+ + UDP-N-acetylmuramoyl-L-alanyl-D-glutamyl-L-lysine | cytosol | 6.3.2.7 | 33959_._339_._peg_._1548 | -
Undecaprenyl-diphosphate phosphohydrolase | H2O + Bactoprenyl diphosphate -> Phosphate + 2 H+ + Undecaprenylphosphate | cytosol | 3.6.1.27 | - | -
UDPMurAc(oyl-L-Ala-D-gamma-Glu-L-Lys-D-Ala-D-Ala):undecaprenyl-phosphate phospho-N-acetylmuramoyl-pentapeptide-transferase | Undecaprenylphosphate + UDPMurAc(oyl-L-Ala-D-gamma-Glu-L-Lys-D-Ala-D-Ala) <-> UMP + MurAc(oyl-L-Ala-D-gamma-Glu-L-Lys-D-Ala-D-Ala)-diphospho- undecaprenol | cytosol | 2.7.8.13 | 33959_._339_._peg_._1407 | -
UDP-N-acetylmuramoyl-L-alanyl-gamma-D-glutamyl-meso-2,6-diaminopimeloyl-D-alanyl-D-alanine:undecaprenyl-phosphate phospho-N-acetylmuramoyl-pentapeptide-transferase | Undecaprenylphosphate + UDP-N-acetylmuramoyl-L-alanyl-D-glutamyl-6-carboxy-L-lysyl-D-alanyl- D-alanine <-> UMP + Undecaprenyl-diphospho-N-acetylmuramoyl-L-alanyl-D-glutamyl-meso-2-6-diaminopimeloyl-D-alanyl-D-alanine | cytosol | 2.7.8.13 | 33959_._339_._peg_._1407 | -
UDP-N-acetyl-D-glucosamine:undecaprenyl-diphospho-N-acetylmuramoyl-L-alanyl-gamma-D-glutamyl-meso-2,6-diaminopimeloyl-D-alanyl-D-alanine 4-beta-N-acetylglucosaminlytransferase | UDP-N-acetylglucosamine + Undecaprenyl-diphospho-N-acetylmuramoyl-L-alanyl-D-glutamyl-meso-2-6-diaminopimeloyl-D-alanyl-D-alanine <-> UDP + Undecaprenyl-diphospho-N-acetylmuramoyl--N-acetylglucosamine-L-ala-D-glu-meso-2-6-diaminopimeloyl-D-ala-D-ala | cytosol | 2.4.1.227 | 33959_._339_._peg_._1405 | -
UDP-N-acetyl-D-glucosamine:N-acetyl-alpha-D-muramyl(oyl-L-Ala-gamma-D-Glu-L-Lys-D-Ala-D-Ala)-diphosphoundecaprenol 4-beta-N-acetylglucosaminlytransferase | UDP-N-acetylglucosamine + MurAc(oyl-L-Ala-D-gamma-Glu-L-Lys-D-Ala-D-Ala)-diphospho- undecaprenol <-> UDP + Undecaprenyl-diphospho-N-acetylmuramoyl-(N-acetylglucosamine)-L-alanyl-gamma-D-glutamyl-L-lysyl-D-alanyl-D-alanine | cytosol | 2.4.1.227 | 33959_._339_._peg_._1405 | -
Undecaprenyl-diphospho-N-acetylmuramoyl-(N-acetylglucosamine)-L-alanyl-gamma-D-glutamyl-L-lysyl-D-alanyl-D-alanine:ammonia ligase (ADP-forming) | ATP + NH3 + Undecaprenyl-diphospho-N-acetylmuramoyl-(N-acetylglucosamine)-L-alanyl-gamma-D-glutamyl-L-lysyl-D-alanyl-D-alanine -> ADP + Phosphate + H+ + Undecaprenyl-diphospho-N-acetylmuramoyl-(N-acetylglucosamine)-L-alanyl-D-isoglutaminyl-L-lysyl-D-alanyl-D-alanine | cytosol | 6.3.5.- | 33959_._339_._peg_._300 | -

Subsystem: Peptidoglycan biosynthesis